Organism: Homo sapiens
Category: Metabolic

## Description
A triglyceride (TG, triacylglycerol, TAG, or triacylglyceride) is an ester derived from glycerol and three fatty acids. Triglycerides are the main constituents of body fat in humans and other animals, as well as vegetable fat. They are also present in the blood to enable the bidirectional transference of adipose fat and blood glucose from the liver, and are a major component of human skin oils. (Wikipedia) De novo biosynthesis of triglycerides is also known as the phosphatidic acid pathway, and it is mainly associated with the liver and adipose tissue. All membrane-localized enzymes are coloured dark green in the image. First, dihydroxyacetone phosphate (or glycerone phosphate) from glycolysis is used by the cytosolic enzyme glycerol-3-phosphate dehydrogenase [NAD(+)] to synthesize sn-glycerol 3-phosphate. Second, the mitochondrial outer membrane enzyme glycerol-3-phosphate acyltransferase esterifies an acyl-group to the sn-1 position of sn-glycerol 3-phosphate to form 1-acyl-sn-glycerol 3-phosphate (lysophosphatidic acid or LPA). The next three steps are localized to the endoplasmic reticulum membrane. The enzyme 1-acyl-sn-glycerol-3-phosphate acyltransferase converts LPA into phosphatidic acid (1,2-diacyl-sn-glycerol 3-phosphate) by esterifying an acyl-group to the sn-2 position of the glycerol backbone. Next, magnesium-dependent phosphatidate phosphatase catalyzes the conversion of phosphatidic acid into diacylglycerol. Last, the enzyme diacylglycerol O-acyltransferase synthesizes triacylglycerol from diacylglycerol and a fatty acyl-CoA.

## Proteins
Glycerol-3-phosphate acyltransferase 1, mitochondrial (GPAM, Q9HCL2); Glycerol-3-phosphate dehydrogenase [NAD(+)], cytoplasmic (GPD1, P21695); 1-acyl-sn-glycerol-3-phosphate acyltransferase alpha (AGPAT1, Q99943); Diacylglycerol O-acyltransferase 1 (DGAT1, O75907); Phosphatidate phosphatase LPIN1 (LPIN1, Q14693)

## Metabolites
Coenzyme A; DG(i-24:0/i-14:0/0:0); Dihydroxyacetone phosphate; Glycerol 3-phosphate; Hydrogen Ion; Isoheneicosanoyl-CoA; Isotetracosanoyl-CoA; Isotetradecanoyl-CoA; LPA(i-24:0/0:0); NAD; NADH; PA(i-24:0/i-14:0); Phosphate; TG(i-24:0/i-14:0/i-21:0); Water

## Reactions and transport
1. NADH + Dihydroxyacetone phosphate + Hydrogen Ion => NAD + Glycerol 3-phosphate; catalyst: Glycerol-3-phosphate dehydrogenase [NAD(+)], cytoplasmic (GPD1)
2. Isotetracosanoyl-CoA + Glycerol 3-phosphate => Coenzyme A + LPA(i-24:0/0:0); catalyst: Glycerol-3-phosphate acyltransferase 1, mitochondrial (GPAM)
3. LPA(i-24:0/0:0) + Isotetradecanoyl-CoA => Coenzyme A + PA(i-24:0/i-14:0); catalyst: 1-acyl-sn-glycerol-3-phosphate acyltransferase alpha (AGPAT1)
4. Water + PA(i-24:0/i-14:0) => DG(i-24:0/i-14:0/0:0) + Phosphate; catalyst: Phosphatidate phosphatase LPIN1 (LPIN1)
5. Isoheneicosanoyl-CoA + DG(i-24:0/i-14:0/0:0) => Coenzyme A + TG(i-24:0/i-14:0/i-21:0); catalyst: Diacylglycerol O-acyltransferase 1 (DGAT1)

## Linked pathways
Glycolysis via Dihydroxyacetone phosphate

## References
PMID 18238778, PMID 21873652, PMID 16214399, PMID 8944226, PMID 24549054, PMID 7772607, PMID 14702039, PMID 17974005

Pathway: De Novo Triacylglycerol Biosynthesis TG(i-24:0/i-14:0/i-21:0) (SMP0043057, PW043961)